One subsystem of m9-EX_glc_e7.44-imipenem_60minContext_Model (extrevaro/e-merlin), a genome-scale metabolic model of Pseudomonas putida KT2440: 6 reactions and 10 genes.
The model file names no subsystems; reactions are grouped by the subsystem or pathway that their identifiers have in BiGG, VMH, KEGG or MetaCyc, so a group may be only a fragment of its pathway.

- Glycolaldehyde + H2O + Nicotinamide adenine dinucleotide => 2 H+ + Glycolate C2H3O3 + Nicotinamide adenine dinucleotide - reduced in the cytosol. Glycolaldehyde dehydrogenase (EC 1.2.1.21), encoded by PP_0545 or PP_2680.
- 5,10-Methylenetetrahydrofolate + Nicotinamide adenine dinucleotide phosphate <=> 5,10-Methenyltetrahydrofolate + Nicotinamide adenine dinucleotide phosphate - reduced in the cytosol. Methylenetetrahydrofolate dehydrogenase (NADP) (EC 1.5.1.5), encoded by PP_1945 or PP_2265.
- H2O + 5,10-Methenyltetrahydrofolate <=> 10-Formyltetrahydrofolate + H+ in the cytosol. Methenyltetrahydrofolate cyclohydrolase (EC 1.5.1.15, 3.5.4.9), encoded by PP_1945 or PP_2265.
- 10-Formyltetrahydrofolate + H2O => Formate + H+ + 5,6,7,8-Tetrahydrofolate in the cytosol. Formyltetrahydrofolate deformylase (EC 3.5.1.10), encoded by PP_0327 or PP_1367 or PP_1943.
- H2O + 5,10-Methenyltetrahydrofolate => 5-Formyltetrahydrofolate + H+ in the cytosol. Tetrahydrofolate aminomethyltransferase (EC 2.1.2.10), encoded by PP_0322 or PP_0671.
- 2 H+ + 5,10-Methylenetetrahydrofolate + Nicotinamide adenine dinucleotide - reduced => 5-Methyltetrahydrofolate + Nicotinamide adenine dinucleotide in the cytosol. 5,10-methylenetetrahydrofolate reductase (NADH) (EC 1.5.1.20), encoded by PP_4977.

Genes: PP_0327, PP_1367, PP_1943, PP_0545, PP_2680, PP_1945, PP_2265, PP_4977, PP_0322, PP_0671

Subsystem: Folate Metabolism